One subsystem of 645462.3.PATRIC.KEGGprot.bhi (csbl/cdifficile_diet_interactions), a genome-scale metabolic model of an organism or community that the file does not name: 15 reactions and 31 genes.
The model file names no subsystems; reactions are grouped by the subsystem or pathway that their identifiers have in BiGG, VMH, KEGG or MetaCyc, so a group may be only a fragment of its pathway.
Gene identifiers with a prefix, such as cdf:CD630_01750, appear to be sequence matches in KEGG and can belong to other species.

- CO2 + 3 H+ + Reducedferredoxin <=> H2O + CO + Oxidizedferredoxin in the cytosol. carbon-monoxide,water:ferredoxin oxidoreductase (EC 1.2.7.4), encoded by cdf:CD630_01750 or dhy:DESAM_22496 or cdc:CD196_0661 or twi:Thewi_0374 or cdf:CD630_01740 or tfr:BR63_06570.
- 5-Methyl-H4MPT + CoA + CO => H4MPT + Acetyl-CoA + H+ in the cytosol. Carbon Monoxide Dehydrogenase/Acetyl-Coa Synthase (Codh/Acs) (EC 1.2.7.4, 1.2.99.2, 2.1.1.-), encoded by cdf:CD630_07260 or cdf:CD630_07250.
- L-Serine + H4MPT <=> 5,10-Methylenetetrahydromethanopterin + H2O + Glycine in the cytosol. 5,10-methylenetetrahydromethanopterin:glycine hydroxymethyltransferase (EC 2.1.2.-, 2.1.2.1), encoded by cdf:CD630_28340 or cdc:CD196_2568.
- D-arabino-6-Phospho-hex-3-ulose <=> D-fructose-6-phosphate in the cytosol. D-Arabino-Hex-3-Ulose-6-Phosphate Isomerase (EC 5.3.1.27), encoded by metz:METMT2_0695 or mfv:Mfer_1158 or ast:Asulf_00165.
- ATP + D-fructose-6-phosphate <=> ADP + H+ + D-fructose-1,6-bisphosphate in the cytosol. Phosphofructokinase (EC 2.7.1.11), encoded by pdc:CDIF630_03359 or cdf:CD630_31100 or cdf:CD630_33950.
- Glycerone-phosphate + Glyceraldehyde3-phosphate <=> D-fructose-1,6-bisphosphate in the cytosol. Fructose-Bisphosphate Aldolase, Putative (EC 4.1.2.13), encoded by cdc:CD196_0388 or cdc:CD196_2932.
- H2O + D-fructose-1,6-bisphosphate <=> Phosphate + D-fructose-6-phosphate in the cytosol. Fructose-1,6-Bisphosphatase, Putative / D-Fructose-1,6-Bisphosphate 1-Phosphohydrolase, Putative / Fbpase, Putative (EC 3.1.3.11), encoded by cdc:CD196_1051.
- CoM-S-S-CoB + Dihydromethanophenazine <=> HTP + Methanophenazine + CoM in the cytosol. Coenzyme B:coenzyme M:methanophenazine oxidoreductase (EC 1.8.98.1), encoded by mhaz:BHR79_08975.
- (CH3)2NH + CoM <=> Methanamine + Methyl CoM in the cytosol. dimethylamine:5-hydroxybenzimidazolylcobamide Co-methyltransferase (EC 2.1.1.249), encoded by psor:RSJ16_09065.
- L-Glutamate + Methanamine <=> N-Methyl-L-glutamate + NH3 in the cytosol. Methylamine:L-glutamate N-methyltransferase (EC 2.1.1.21), encoded by cdc:CD196_0777.
- Formylmethanofuran + H2O <=> Methanofuran + Formate in the cytosol. rxn07849 (EC 1.2.99.5), encoded by dfl:DFE_1350 or dth:DICTH_1969 or pdc:CDIF630_00293.
- NADP + Formate => NADPH + CO2 in the cytosol. Formate dehydrogenase (NADP+) (EC 1.17.1.10, 1.2.1.43), encoded by chy:CHY_0733 or psel:GM415_12865.
- 7,8-didemethyl-8-hydroxy-5-deazariboflavin + lactyl-(2)-diphospho-(5')-guanosine => 10-[(2S,3S,4R)-5-{[(1S)-1-carboxylatoethyl phosphonato]oxy}-2,3,4-trihydroxypentyl]-8-hydroxy- 2,4-dioxo-2H,3H,4H,10H-pyrimido[4,5-b]quinolin-3-ide + H+ + GMP in the cytosol. (2S)-Lactyl-2-Diphospho-5'-Guanosine:7,8-Didemethyl-8-Hydroxy-5-Deazariboflavin Lactylphosphotransferase (EC 2.7.8.28), encoded by mfv:Mfer_0319.
- 10-[(2S,3S,4R)-5-{[(1S)-1-carboxylatoethyl phosphonato]oxy}-2,3,4-trihydroxypentyl]-8-hydroxy- 2,4-dioxo-2H,3H,4H,10H-pyrimido[4,5-b]quinolin-3-ide + L-Glutamate + GTP => Coenzyme F420-1 + Phosphate + GDP + H+ in the cytosol. L-glutamate:coenzyme F420-0 ligase (GDP-forming) (EC 6.3.2.31), encoded by kbs:EPA93_18905 or mst:Msp_1402 or rxy:Rxyl_0973.
- Coenzyme F420-1 + L-Glutamate + GTP => Coenzyme F420 + Phosphate + GDP + H+ in the cytosol. L-glutamate:coenzyme F420-1 ligase (GDP-forming) (EC 6.3.2.34), encoded by kbs:EPA93_18905 or mst:Msp_1402 or rxy:Rxyl_0973.

Subsystem: Methane metabolism